One subsystem of yli (kcorreia/cobrapy), a genome-scale metabolic model of an organism or community that the file does not name: 4 reactions.

reaction | equation | compartment | EC | gene rule | PMID
(S)-3-Hydroxybutanoyl-CoA:NADP+ oxidoreductase | (S)-3-Hydroxybutanoyl-CoA + NADP+ ⇌ Acetoacetyl-CoA + H+ + NADPH | cytosol | - | - | -
L-glutamate 1-carboxy-lyase (4-aminobutanoate-forming) | L-Glutamate + H+ → 4-Aminobutanoate + CO2 | cytosol | - | - | -
4-aminobutanoate:2-oxoglutarate aminotransferase | 4-Aminobutanoate + 2-Oxoglutarate ⇌ L-Glutamate + Succinic semialdehyde | cytosol | - | - | -
Succinate-semialdehyde:NADP+ oxidoreductase | H2O + NADP+ + Succinic semialdehyde → 2 H+ + NADPH + Succinate | cytosol | - | - | -

Subsystem: Butanoate metabolism